One subsystem of GCA_003086385-draft (mjrimon/Sulfolobus-panGEM), a genome-scale metabolic model of an organism or community that the file does not name: 4 reactions and 1 gene.

1. Amylomaltase (maltotriose), EC 3.2.1.33, 2.4.1.25, 2.4.1.3
   Maltose + Amylotriose ⇌ D-Glucose + Maltotetraose  (cytosol)
   Genes: PVU68265.1

2. Amylomaltase (maltotetraose), EC 3.2.1.33, 2.4.1.25, 2.4.1.3
   Maltose + Maltotetraose ⇌ D-Glucose + Maltopentaose  (cytosol)
   Genes: PVU68265.1

3. Amylomaltase (maltopentaose), EC 3.2.1.33, 2.4.1.25, 2.4.1.3
   Maltose + Maltopentaose ⇌ D-Glucose + Maltohexaose  (cytosol)
   Genes: PVU68265.1

4. Amylomaltase (maltohexaose), EC 3.2.1.33, 2.4.1.25, 2.4.1.3
   Maltose + Maltohexaose ⇌ D-Glucose + Maltoheptaose  (cytosol)
   Genes: PVU68265.1

Subsystem: sucrose biosynthesis II